One subsystem of iFS670 (fjsaitua/RY-dFBA), a genome-scale metabolic model of Komagataella phaffii GS115: 18 reactions and 15 genes.

1. cystathione b-lyase, peroxisomal, EC 4.4.1.8
   H2O + L-Cystathionine -> L-Homocysteine + Ammonium + Pyruvate  (peroxisome)
   Genes: PAS_chr2-1_0358

2. homoserine O-trans-acetylase, EC 2.3.1.31
   Acetyl-CoA + L-Homoserine <-> CoA + O-Acetyl-L-homoserine  (cytoplasm)
   Genes: PAS_chr4_0865

3. O-acetylhomoserine thiol-lyase, EC 2.5.1.49
   O-Acetyl-L-homoserine + Methanethiol -> H+ + Acetate + L-Methionine  (cytoplasm)
   Genes: PAS_chr4_0330

4. methionine adenosyltransferase, EC 2.5.1.6
   H2O + ATP + L-Methionine -> Phosphate + S-Adenosyl-L-methionine + Diphosphate  (cytoplasm)
   Genes: PAS_chr3_0876

5. adenosylmethionine decarboxylase, EC 4.1.1.50
   H+ + S-Adenosyl-L-methionine -> CO2 + S-Adenosylmethioninamine  (cytoplasm)
   Genes: PAS_chr2-1_0202

6. diphthine synthase, EC 2.1.1.98
   S-Adenosyl-L-methionine + 2-(3-Carboxy-3-aminopropyl)-L-histidine -> H+ + S-Adenosyl-L-homocysteine + 2-[3-Carboxy-3-(methylammonio)propyl]-L-histidine  (cytoplasm)
   Genes: PAS_chr2-1_0577

7. adenosylhomocysteinase, EC 3.3.1.1
   H2O + S-Adenosyl-L-homocysteine -> Adenosine + L-Homocysteine  (cytoplasm)
   Genes: PAS_chr3_0890

8. methionine synthase, EC 2.1.1.13
   L-Homocysteine + 5-Methyltetrahydrofolate -> H+ + L-Methionine + 5,6,7,8-Tetrahydrofolate  (cytoplasm)
   Genes: PAS_chr2-1_0160

9. 5-methyltetrahydropteroyltriglutamate-homocysteine S-methyltransferase, EC 2.1.1.14
   L-Homocysteine + 5-Methyltetrahydropteroyltri-L-glutamate -> L-Methionine + Tetrahydropteroyltri-L-glutamate  (cytoplasm)
   Genes: PAS_chr2-1_0160

10. O-acetylhomoserine thiol-lyase, EC 2.5.1.49
   O-Acetyl-L-homoserine + Hydrogen sulfide -> H+ + Acetate + L-Homocysteine  (cytoplasm)
   Genes: PAS_chr4_0330

11. Cystathionine gamma-synthase
   O-Acetyl-L-homoserine + L-Cysteine -> H+ + Acetate + L-Cystathionine  (cytoplasm)
   Genes: PAS_chr2-1_0752

12. cystathionine g-lyase, EC 4.4.1.1
   H2O + L-Cystathionine -> 2-Oxobutanoate + Ammonium + L-Cysteine  (cytoplasm)
   Genes: PAS_chr1-4_0489

13. cystathionine b-lyase, EC 4.4.1.8
   H2O + L-Cystathionine -> Pyruvate + L-Homocysteine + Ammonium  (cytoplasm)
   Genes: PAS_chr2-1_0358

14. 5'-methylthioadenosine phosphorylase, EC 2.4.2.28
   Phosphate + 5-Methylthioadenosine -> Adenine + 5-Methylthio-5-deoxy-D-ribose 1-phosphate  (cytoplasm)
   Genes: RPPA05610

15. 5-methylthioribose-1-phosphate isomerase, EC 5.3.1.23
   5-Methylthio-5-deoxy-D-ribose 1-phosphate <-> 5-Methylthio-5-deoxy-D-ribulose 1-phosphate  (cytoplasm)
   Genes: PAS_chr1-4_0545

16. 5-Methylthio-5-deoxy-D-ribulose 1-phosphate dehydratase, EC 4.2.1.109
   5-Methylthio-5-deoxy-D-ribulose 1-phosphate -> H2O + 2,3-diketo-5-methylthio-1-phosphopentane  (cytoplasm)
   Genes: PAS_chr4_0280

17. 2,3-diketo-5-methylthio-1-phosphopentane degradation reaction
   3 H2O + 2,3-diketo-5-methylthio-1-phosphopentane -> 6 H+ + Phosphate + for + 2-keto-4-methylthiobutyrate  (cytoplasm)
   Genes: PAS_chr2-2_0446 or PAS_chr2-1_0422

18. 2-keto-4-methylthiobutyrate transamination, EC 2.6.1.5, 2.6.1.57
   L-Glutamate + 2-keto-4-methylthiobutyrate -> 2-Oxoglutarate + L-Methionine  (cytoplasm)

Genes: PAS_chr2-1_0202, PAS_chr3_0890, PAS_chr4_0330, PAS_chr1-4_0489, PAS_chr2-1_0752, PAS_chr2-1_0358, PAS_chr2-1_0577, PAS_chr2-2_0446, PAS_chr2-1_0422, PAS_chr4_0865, PAS_chr4_0280, PAS_chr3_0876, PAS_chr2-1_0160, RPPA05610, PAS_chr1-4_0545

Subsystem: Methionine Metabolism